One subsystem of AGORA2 Escherichia coli KTE112, a genome-scale metabolic model of Escherichia coli KTE112, version 2.01: 8 reactions and 7 genes.

reaction | equation | compartment | EC | gene rule | PMID
(S)-3-Hydroxybutanoyl-coa[c] 3-epimerase | (S)-3-hydroxybutanoyl-CoA(4-) <-> (R)-3-hydroxybutanoyl-CoA(4-) | cytosol | 5.1.2.3 | (WIC_RS03920 or WIC_RS11645) or (WIC_RS11645 or WIC_RS03920) | -
Acetyl-CoA:acetoacetyl-CoA transferase, reversible | Acetoacetyl-CoA + Acetate <-> Acetoacetate + Acetyl-CoA | cytosol | 2.8.3.8 | WIC_RS15220 and WIC_RS15220 | -
Acetyl-CoA:butyrate-CoA transferase, reversible | Acetate + Butanoyl-CoA <-> Acetyl-CoA + Butyrate | cytosol | 2.8.3.8 | WIC_RS15220 and WIC_RS15220 | -
glutaryl-CoA dehydrogenase | FAD + glutaryl-CoA(5-) + H+ -> crotonoyl-CoA(4-) + CO2 + FADH2 | cytosol | 1.3.8.6 | - | -
acyl-CoA dehydrogenase (butanoyl-CoA) | crotonoyl-CoA(4-) + H+ + NADH <-> Butanoyl-CoA + NAD+ | cytosol | 1.3.8.1 | WIC_RS23390 | -
malate decarboxylating oxidoreductase (decarboxylating) | D-Malate + NAD+ -> CO2 + NADH + Pyruvate | cytosol | 1.1.1.83 | WIC_RS14685 and WIC_RS14685 | -
succinate-semialdehyde dehydrogenase (NAD), reversible | H2O + NAD+ + Succinic semialdehyde <-> 2 H+ + NADH + Succinate | cytosol | 1.2.1.16, 1.2.1.24 | WIC_RS16380 | -
succinate-semialdehyde dehydrogenase (NADP), reversible | H2O + NADP+ + Succinic semialdehyde <-> 2 H+ + NADPH + Succinate | cytosol | 1.2.1.16 | WIC_RS10200 | -

Subsystem: Butanoate metabolism